Vitamin A metabolism in Pseudomonas aeruginosa 39016
Subsystem of AGORA2 Pseudomonas aeruginosa 39016, a genome-scale metabolic model of Pseudomonas aeruginosa 39016, version 2.01. It holds 7 reactions and 15 genes.
Reactions are grouped by the subsystem they have in other AGORA2 strains.

reaction | equation | compartment | EC | gene rule | PMID
Beta-Carotene Dioxygenase | beta-carotene + O2 → 2 All-trans-Retinal | cytoplasm | 1.13.11.63, 1.14.99.36 | PA39016_RS03745 | -
Retinal Dehydrogenase | H2O + NAD+ + All-trans-Retinal → 2 H+ + NADH + all-trans-retinoate | cytoplasm | 1.2.1.36 | PA39016_RS23420 | -
Retinol Dehydrogenase (All-Trans) | NAD+ + All-trans-Retinol ⇌ H+ + NADH + All-trans-Retinal | cytoplasm | 1.1.1.1, 1.1.1.105 | PA39016_RS06380 or PA39016_RS12455 or PA39016_RS29930 or PA39016_RS31175 or WP_003089282.1 or WP_003086539.1 or PA39016_RS12805 or PA39016_RS11100 or WP_003096233.1 or WP_003110144.1 | -
Retinol Isomerase (11-Cis) | All-trans-Retinol ⇌ 11-cis-retinol | cytoplasm | 5.2.1.7 | WP_003100513.1 | -
Long-Chain-Alcohol O-Fatty-Acyltransferase | Palmitoyl-CoA (n-C16:0CoA) + 11-cis-retinol ⇌ 11-Cis-Retinyl-Palmitate + CoA | cytoplasm | 2.3.1.75, 2.3.1.76, 2.3.1.135 | PA39016_RS04445 or WP_003085813.1 | -
Acyl-CoA:retinol O-acyltransferase | Acyl coenzyme A + All-trans-Retinol ⇌ Retinyl Ester + CoA + H+ | cytoplasm | - | PA39016_RS04445 or WP_003085813.1 | -
retinal:NAD+ oxidoreductase | 9-cis-Retinal + H2O + NAD+ ⇌ 9-cis-retinoate + 2 H+ + NADH | cytoplasm | - | PA39016_RS23420 | -